Alanine biosynthesis in Shewanella woodyi ATCC 51908
Subsystem of Shewanella_woodyi_ATCC_51908_SEED_model (yw595/SEED), a genome-scale metabolic model of Shewanella woodyi ATCC 51908. It holds 3 reactions and 4 genes.

- Pyruvate + L-Valine <=> L-Alanine + 3-Methyl-2-oxobutanoate in the cytosol. L-Valine:pyruvate aminotransferase (EC 2.6.1.66), encoded by peg.3029.
- L-Alanine <=> D-Alanine in the cytosol. L-Alanine racemase (EC 5.1.1.1), encoded by peg.4154.
- 2-Oxoglutarate + L-Valine <=> L-Glutamate + 3-Methyl-2-oxobutanoate in the cytosol. L-Valine:2-oxoglutarate aminotransferase (EC 2.6.1.6), encoded by (peg.403) or (peg.440).